Gut microbiome atlas model msp_0157: Tyrosine metabolism
Organism: Klebsiella aerogenes (metagenomic species pangenome msp_0157)
9 reactions.
The model file names no subsystems; reactions are grouped by the subsystem or pathway that their identifiers have in BiGG, VMH, KEGG or MetaCyc, so a group may be only a fragment of its pathway.

reaction | equation | compartment | EC | gene rule | PMID
rxn00801: 3-Fumarylpyruvate acylhydrolase | H2O + 3-Fumarylpyruvate => Pyruvate + H+ + Fumarate | cytosol | 3.7.1.5 | - | -
rxn01203 | 2,4-Dihydroxyhept-2-enedioate => Pyruvate + 4-Oxobutanoate | cytosol | 4.1.2.- | - | -
rxn01946: 4-Hydroxyphenylacetate:CoA ligase (AMP-forming) | ATP + CoA + H+ + 4-Hydroxyphenylacetate => PPi + AMP + 4-Hydroxyphenylacetyl-CoA | cytosol | 6.2.1.30, 6.2.1.- | - | -
rxn03055: 5-carboxymethyl-2-hydroxymuconic-semialdehyde:NAD+ oxidoreductase | H2O + NAD + 5-Carboxymethyl-2-hydroxymuconic semialdehyde => NADH + 2 H+ + 5-Carboxymethyl-2-hydroxymuconate | cytosol | 1.2.1.45, 1.2.1.60 | - | -
rxn03040: 5-Carboxymethyl-2-hydroxymuconate | 5-Carboxymethyl-2-hydroxymuconate => 5-Carboxy-2-oxohept-3-enedioate | cytosol | 5.3.3.10 | - | -
rxn03041: 5-Oxopent-3-ene-1,2,5-tricarboxylate carboxy-lyase | H+ + 5-Carboxy-2-oxohept-3-enedioate => CO2 + 2-Hydroxyhepta-2,4-dienedioate | cytosol | 4.1.1.68 | - | -
rxn02885 | 2-Hydroxyhepta-2,4-dienedioate => 2-Oxohept-3-enedioate | cytosol | 5.3.3.- | - | -
rxn03056: 5-Carboxymethyl-2-hydroxymuconic-semialdehyde:NADP+ oxidoreductase | H2O + NADP + 5-Carboxymethyl-2-hydroxymuconic semialdehyde => NADPH + 2 H+ + 5-Carboxymethyl-2-hydroxymuconate | cytosol | 1.2.1.45 | - | -
rxn03333: 3,4-Dihydroxyphenylethyleneglycol:NAD+ oxidoreductase | NADH + H+ + 3,4-Dihydroxymandelaldehyde => NAD + 3,4-Dihydroxyphenylethyleneglycol | cytosol | 1.1.1.1 | - | -